One subsystem of BIFADO (epalanques/MSBHH), a genome-scale metabolic model of an organism or community that the file does not name: 1 reaction.

Boundary reactions, boundary, closed by default: Lactose_C12H22O11.

Subsystem: Lactose/Exchange